A KEGG organism pathway
Organism: Francisella tularensis subsp. tularensis FSC198 (Prokaryotes > Bacteria > other Gammaproteobacteria > Francisella)
Genes are placed on KEGG's reference pathway by orthology. The organism may not use every step.

[Reactions]
- 2-Oxo-3-hydroxy-4-phosphobutanoate <=> O-Phospho-4-hydroxy-L-threonine. O-Phospho-4-hydroxy-L-threonine + 2-Oxoglutarate <=> 2-Oxo-3-hydroxy-4-phosphobutanoate + L-Glutamate (R05085, EC 2.6.1.52). Catalysed by phosphoserine aminotransferase: serC (FTF0560c).
- D-Ribose 5-phosphate + D-Glyceraldehyde 3-phosphate + L-Glutamine => Pyridoxal phosphate. D-Ribose 5-phosphate + D-Glyceraldehyde 3-phosphate + L-Glutamine <=> Pyridoxal phosphate + L-Glutamate + 3 H2O + Orthophosphate (R10089, EC 4.3.3.6). Catalysed by pyridoxal 5'-phosphate synthase pdxS subunit: FTF0511; pyridoxal 5'-phosphate synthase pdxT subunit: FTF0512.
- O-Phospho-4-hydroxy-L-threonine => 4-Hydroxy-L-threonine. O-Phospho-4-hydroxy-L-threonine + H2O <=> 4-Hydroxy-L-threonine + Orthophosphate (R05086, EC 4.2.3.1). Catalysed by threonine synthase: thrC1 (FTF0428).
- Pyridoxal => Pyridoxal phosphate. ATP + Pyridoxal <=> ADP + Pyridoxal phosphate (R00174, EC 2.7.1.35). Catalysed by pyridoxine kinase: pdxY (FTF0288c).
- Pyridoxine => Pyridoxine phosphate. ATP + Pyridoxine <=> ADP + Pyridoxine phosphate (R01909, EC 2.7.1.35). Catalysed by pyridoxine kinase: pdxY.
- Pyridoxamine => Pyridoxamine phosphate. ATP + Pyridoxamine <=> ADP + Pyridoxamine phosphate (R02493, EC 2.7.1.35). Catalysed by pyridoxine kinase: pdxY.

Name of this pathway: Vitamin B6 metabolism - Francisella tularensis subsp. tularensis FSC198
KEGG pathway ftf00750
Class: Metabolism > Metabolism of cofactors and vitamins

[Modules complete in this genome]
- Pyridoxal phosphate biosynthesis, R5P + glyceraldehyde-3P + glutamine => pyridoxal-P (M00916)
